# Cardiolipin Biosynthesis CL(13:0/17:0/23:0/23:0) (SMP0622249)

Organism: Rattus norvegicus
Category: Metabolite Pathway / Metabolic
Propagated by homology from SMP0195327

## Description
Cardiolipin (CL) is an important component of the inner mitochondrial membrane where it constitutes about 20% of the total lipid composition. It is essential for the optimal function of numerous enzymes that are involved in mitochondrial energy metabolism (Wikipedia). Cardiolipin biosynthesis occurs mainly in the mitochondria, but there also exists an alternative synthesis route for CDP-diacylglycerol that takes place in the endoplasmic reticulum. This second route may supplement this pathway. All membrane-localized enzymes are coloured dark green in the image. First, dihydroxyacetone phosphate (or glycerone phosphate) from glycolysis is used by the cytosolic enzyme glycerol-3-phosphate dehydrogenase [NAD(+)] to synthesize sn-glycerol 3-phosphate. Second, the mitochondrial outer membrane enzyme glycerol-3-phosphate acyltransferase esterifies an acyl-group to the sn-1 position of sn-glycerol 3-phosphate to form 1-acyl-sn-glycerol 3-phosphate (lysophosphatidic acid or LPA). Third, the enzyme 1-acyl-sn-glycerol-3-phosphate acyltransferase converts LPA into phosphatidic acid (PA or 1,2-diacyl-sn-glycerol 3-phosphate) by esterifying an acyl-group to the sn-2 position of the glycerol backbone. PA is then transferred to the inner mitochondrial membrane to continue cardiolipin synthesis. Fourth, magnesium-dependent phosphatidate cytidylyltransferase catalyzes the conversion of PA into CDP-diacylglycerol. Fifth, CDP-diacylglycerol--glycerol-3-phosphate 3-phosphatidyltransferase synthesizes phosphatidylglycerophosphate (PGP). Sixth, phosphatidylglycerophosphatase and protein-tyrosine phosphatase dephosphorylates PGP to form phosphatidylglycerol (PG). Last, cardiolipin synthase catalyzes the synthesis of cardiolipin by transferring a phosphatidyl group from a second CDP-diacylglycerol to PG. It requires a divalent metal cation cofactor.

## References
PMID 15057822, PMID 22673903, PMID 15489334, PMID 15632090